One carbon pool by folate in Lacticaseibacillus casei
Subsystem of Lactobacillus casei strain N87 (Tjmoutinho/Lactobacillus), a genome-scale metabolic model of Lacticaseibacillus casei. It holds 11 reactions and 7 genes.
The model file names no subsystems; reactions are grouped by the subsystem or pathway that their identifiers have in BiGG, VMH, KEGG or MetaCyc, so a group may be only a fragment of its pathway.

reaction | equation | compartment | EC | gene rule | PMID
5-methyltetrahydrofolate:NADP+ oxidoreductase | NADP + 5-Methyltetrahydrofolate ⇌ NADPH + H+ + 5-10-Methylenetetrahydrofolate | cytosol | 1.5.1.20 | 1582__SBML_DOT.SBML_DOT__peg_._980 | -
5,10-methylenetetrahydrofolate:NADP+ oxidoreductase | NADP + 5-10-Methylenetetrahydrofolate ⇌ NADPH + 5-10-Methenyltetrahydrofolate | cytosol | 1.5.1.5 | 1582__SBML_DOT.SBML_DOT__peg_._2922 and 1582__SBML_DOT.SBML_DOT__peg_._2922 | -
5,10-Methenyltetrahydrofolate 5-hydrolase(decyclizing) | H2O + 5-10-Methenyltetrahydrofolate ⇌ H+ + 10-Formyltetrahydrofolate | cytosol | 3.5.4.9 | 1582__SBML_DOT.SBML_DOT__peg_._2746 or (1582__SBML_DOT.SBML_DOT__peg_._2922 and 1582__SBML_DOT.SBML_DOT__peg_._2922) | -
Formate:tetrahydrofolate ligase (ADP-forming) | ATP + Formate + Tetrahydrofolate ⇌ ADP + Phosphate + 10-Formyltetrahydrofolate | cytosol | 6.3.4.3 | 1582__SBML_DOT.SBML_DOT__peg_._2746 | -
rxn03005 | 2 H+ + Tetrahydrofolate + N-Formyl-GAR ⇌ H2O + 5-10-Methenyltetrahydrofolate + GAR | cytosol | 2.1.2.2 | 1582__SBML_DOT.SBML_DOT__peg_._1358 | -
S-Aminomethyldihydrolipoylprotein:(6S)-tetrahydrofolate aminomethyltransferase (ammonia-forming) | H2O + 5-10-Methenyltetrahydrofolate ⇌ H+ + 5-Formyltetrahydrofolate | cytosol | 2.1.2.10 | 1582__SBML_DOT.SBML_DOT__peg_._1358 | -
5-Formyltetrahydrofolate:L-glutamate N-formiminotransferase | L-Glutamate + 5-Formyltetrahydrofolate ⇌ H+ + Tetrahydrofolate + N-Formyl-L-glutamate | cytosol | 2.1.2.5 | 1582__SBML_DOT.SBML_DOT__peg_._2909 | -
5,6,7,8-Tetrahydrofolate:NADP+ oxidoreductase | NADP + Tetrahydrofolate ⇌ NADPH + H+ + Dihydrofolate | cytosol | 1.5.1.3 | 1582__SBML_DOT.SBML_DOT__peg_._2673 | -
Dihydrofolate:NADP+ oxidoreductase | NADP + Dihydrofolate ⇌ NADPH + H+ + Folate | cytosol | 1.5.1.3 | 1582__SBML_DOT.SBML_DOT__peg_._2673 | -
5-Formyltetrahydrofolate cyclo-ligase (ADP-forming) | ATP + 5-Formyltetrahydrofolate → ADP + Phosphate + 5-10-Methenyltetrahydrofolate | cytosol | 6.3.3.2 | 1582__SBML_DOT.SBML_DOT__peg_._1107 | -
5-methyltetrahydrofolate:NAD+ oxidoreductase | NAD + 5-Methyltetrahydrofolate ⇌ NADH + H+ + 5-10-Methylenetetrahydrofolate | cytosol | 1.5.1.20 | 1582__SBML_DOT.SBML_DOT__peg_._980 | -